1717.498 (emmamglass/PATHGENN): Fatty acid elongation
Organism: Corynebacterium diphtheriae
14 reactions and 7 genes.
The model file names no subsystems; reactions are grouped by the subsystem or pathway that their identifiers have in BiGG, VMH, KEGG or MetaCyc, so a group may be only a fragment of its pathway.
Gene identifiers with a prefix, such as cdh:CDB402_1986, appear to be sequence matches in KEGG and can belong to other species.

- Butyryl-CoA + Acetyl-CoA ⇌ 3-Oxohexanoyl-CoA + CoA in the cytosol. Acetyl-Coa C-Acyltransferase, Putative / 3-Ketoacyl-Coa Thiolase, Putative (EC 2.3.1.16, 2.3.1.9), encoded by cdh:CDB402_1986 or coa:DR71_926 or clw:CLAC_11660.
- NADH + H+ + 3-Oxohexanoyl-CoA ⇌ NAD + (S)-Hydroxyhexanoyl-CoA in the cytosol. 3-Hydroxyacyl-Coa Dehydrogenase (C6:0) (EC 1.1.1.211, 1.1.1.35), encoded by cbw:RR42_s3042.
- (S)-Hydroxyhexanoyl-CoA ⇌ (2E)-Hexenoyl-CoA + H2O in the cytosol. Enoyl-Coa Hydratase (C6:0) (EC 4.2.1.-, 4.2.1.17, 4.2.1.74), encoded by cdz:CD31A_0823 or dex:HWD60_13890 or cdp:CD241_0797.
- (S)-3-Hydroxyacyl-CoA ⇌ trans-2-Enoyl-CoA + H2O in the cytosol. (3S)-3-Hydroxyacyl-CoA hydro-lyase (EC 4.2.1.-, 4.2.1.134, 4.2.1.17), encoded by dex:HWD60_13890.
- 3-Oxopalmitoyl-CoA + NADH + H+ ⇌ NAD + (S)-3-Hydroxyhexadecanoyl-CoA in the cytosol. 3-Hydroxyacyl-Coa Dehydrogenase (C16:0) (EC 1.1.1.211, 1.1.1.35), encoded by cbw:RR42_s3042.
- (S)-3-Hydroxyhexadecanoyl-CoA ⇌ (2E)-Hexadecenoyl-CoA + H2O in the cytosol. Enoyl-Coa Hydratase (C16:0) (EC 4.2.1.17, 4.2.1.74), encoded by cdz:CD31A_0823 or dex:HWD60_13890 or cdp:CD241_0797.
- 3-Oxooctanoyl-CoA + NADH + H+ ⇌ NAD + (S)-Hydroxyoctanoyl-CoA in the cytosol. 3-Hydroxyacyl-Coa Dehydrogenase (C8:0) (EC 1.1.1.211, 1.1.1.35), encoded by cbw:RR42_s3042.
- (S)-Hydroxyoctanoyl-CoA ⇌ (2E)-Octenoyl-CoA + H2O in the cytosol. Enoyl-Coa Hydratase (C8:0) (EC 4.2.1.17, 4.2.1.74), encoded by cdz:CD31A_0823 or dex:HWD60_13890 or cdp:CD241_0797.
- 3-Oxodecanoyl-CoA + NADH + H+ ⇌ NAD + (S)-Hydroxydecanoyl-CoA in the cytosol. 3-Hydroxyacyl-Coa Dehydrogenase (C10:0) (EC 1.1.1.211, 1.1.1.35), encoded by cbw:RR42_s3042.
- (S)-Hydroxydecanoyl-CoA ⇌ (2E)-Decenoyl-CoA + H2O in the cytosol. Enoyl-Coa Hydratase (C10:0) (EC 4.2.1.17, 4.2.1.74), encoded by cdz:CD31A_0823 or dex:HWD60_13890 or cdp:CD241_0797.
- 3-Oxododecanoyl-CoA + NADH + H+ ⇌ NAD + (S)-3-Hydroxydodecanoyl-CoA in the cytosol. 3-Hydroxyacyl-Coa Dehydrogenase (C12:0) (EC 1.1.1.211, 1.1.1.35), encoded by cbw:RR42_s3042.
- (S)-3-Hydroxydodecanoyl-CoA ⇌ (2E)-Dodecenoyl-CoA + H2O in the cytosol. Enoyl-Coa Hydratase (C12:0) (EC 4.2.1.17, 4.2.1.74), encoded by cdz:CD31A_0823 or dex:HWD60_13890 or cdp:CD241_0797.
- 3-Oxotetradecanoyl-CoA + NADH + H+ ⇌ NAD + (S)-3-Hydroxytetradecanoyl-CoA in the cytosol. 3-Hydroxyacyl-Coa Dehydrogenase (C14:0) (EC 1.1.1.211, 1.1.1.35), encoded by cbw:RR42_s3042.
- (S)-3-Hydroxytetradecanoyl-CoA ⇌ (2E)-Tetradecenoyl-CoA + H2O in the cytosol. Enoyl-Coa Hydratase (C14:0) (EC 4.2.1.17, 4.2.1.74), encoded by cdz:CD31A_0823 or dex:HWD60_13890 or cdp:CD241_0797.